One subsystem of 1496.5991.PATRIC.KEGGprot.bhi (csbl/cdifficile_diet_interactions), a genome-scale metabolic model of an organism or community that the file does not name: 3 reactions and 5 genes.
The model file names no subsystems; reactions are grouped by the subsystem or pathway that their identifiers have in BiGG, VMH, KEGG or MetaCyc, so a group may be only a fragment of its pathway.
Gene identifiers with a prefix, such as pdc:CDIF630_02124, appear to be sequence matches in KEGG and can belong to other species.

1. Acetyl-Coa:Phosphate Acetyltransferase, EC 2.3.1.8
   Phosphate + Acetyl-CoA <=> Acetylphosphate + CoA  (cytosol)
   Genes: pdc:CDIF630_02124 or cdc:CD196_2524 or rtg:NCTC13098_06494

2. Acetate Kinase (Ec:2.7.2.1), EC 2.7.2.15
   ATP + Acetate <=> ADP + Acetylphosphate  (cytosol)
   Genes: cdf:CD630_11750

3. (5-L-Glutamyl)-Peptide:Taurine 5-Glutamyltransferase, EC 2.3.2.2
   Taurine + (5-L-Glutamyl)-peptide <=> 5-Glutamyl-taurine + Peptide  (cytosol)
   Genes: cdf:CD630_15340

Genes: pdc:CDIF630_02124, cdc:CD196_2524, rtg:NCTC13098_06494, cdf:CD630_15340, cdf:CD630_11750

Subsystem: Taurine and hypotaurine metabolism